Lactobacillus acetotolerans strain UBA1029 (Tjmoutinho/Lactobacillus): Atrazine degradation
Organism: Lactobacillus acetotolerans
4 reactions and 2 genes.
The model file names no subsystems; reactions are grouped by the subsystem or pathway that their identifiers have in BiGG, VMH, KEGG or MetaCyc, so a group may be only a fragment of its pathway.

reaction | equation | compartment | EC | gene rule | PMID
rxn04779 | H2O + H+ + Cyromazine <-> NH3 + N-Cyclopropylammeline | cytosol | 3.5.4.- | 1600_._10_._peg_._1071 | -
rxn04780 | H2O + H+ + N-Cyclopropylammeline <-> NH3 + N-Cyclopropylammelide | cytosol | 3.5.4.- | 1600_._10_._peg_._1071 | -
rxn04781 | H2O + H+ + N-Cyclopropylammelide <-> Cyanuric acid + Cyclopropylamine | cytosol | 3.5.4.- | 1600_._10_._peg_._1071 | -
biuret amidohydrolase | H2O + Biuret <-> NH3 + Allophanate | cytosol | 3.5.1.84 | 1600_._10_._peg_._888 | -